EMBL GEMs Nitrospira cf moscoviensis SBR1015: Carbohydrates and related molecules
Organism: Nitrospira cf moscoviensis SBR1015
5 reactions and 2 genes.
The model file names no subsystems; reactions are grouped by the subsystem or pathway that their identifiers have in BiGG, VMH, KEGG or MetaCyc, so a group may be only a fragment of its pathway.

reaction | equation | compartment | EC | gene rule | PMID
Aldehyde dehydrogenase  propanal  NAD | H2O + NAD+ + Propanal → 2 H+ + NADH + Propionate (n-C3:0) | cytosol | - | WP_087475001.1 | -
Aldehyde dehydrogenase  aminoacetaldehyde  NAD | H2O + NAD+ + Aminoacetaldehyde → Glycine + H+ + NADH | cytosol | - | WP_087475001.1 | -
Aldehyde dehydrogenase  hexanal  NAD | H2O + NAD+ + Hexanal → 2 H+ + Hexanoate (n-C6:0) + NADH | cytosol | 1.2.1.3, 1.2.1.36, 1.2.1.48 | WP_087475001.1 | -
Glyoxalate carboligase | 2 Glyoxylate + H+ → CO2 + 2 Hydroxy 3 oxopropanoate | cytosol | 4.1.1.47 | - | -
2 hydroxy 3 oxopropionate reductase  NAD | (R)-Glycerate + NAD+ ⇌ H+ + NADH + 2 Hydroxy 3 oxopropanoate | cytosol | 1.1.1, 1.1.1.60 | WP_087475541.1 | -